Cardiolipin Biosynthesis CL(12:0/14:1(9Z)/14:1(11Z)/28:1(11Z)) (SMP0005795, PW006593)

Organism: Saccharomyces cerevisiae
Category: Metabolite Pathway / Metabolic

Summary:
The biosynthesis of cardiolipin (CL) begins in the endoplasmic reticulum. Glycerone phosphate interacts with an NADPH resulting in the release of NADP and glycerol 3-phosphate. Glycerol 3-phosphate reacts with glycerol-3-phosphate O-acyltransferase resulting in the release of 1-acyl-sn-glycerol 3-phosphate (lysophosphatidic acid or LysoPA). The resulting compound reacts with an acyl-CoA via lysophosphatidate acyltransferase, resulting in the release of a phosphatidic acid (PA or 1,2-diacyl-sn-glycerol 3-phosphate). Phosphatidic acid is transported to the mitochondrial outer membrane. Once in, it gets transported into the mitochondrial inner membrane. The phosphatidic acid reacts with cytidine triphosphate through a phosphatidate cytidyltransferase resulting in the release of a CDP-diacylglycerol (CDP-DG). The resulting compound reacts with a glycerol 3-phosphate through a CDP-diacylglycerol-glycerol-3-phosphate 3-phosphatidyltransferase resulting in the release of cytidine monophosphate and phosphatidylglycerophosphate (PGP). PGP reacts with phosphatidylglycerophosphatase GEP4 resulting in the release of phosphatidylglycerol (PG). PG reacts with a CDP-DG through a cardiolipin synthase resulting in the release of CL and cytidine monophosphate. Cardiolipin remodelling begins with the removal of an acyl chain to form 1-monolysocardiolipin (1-MLCL) via the lipase Cld1p. This is followed by the enzyme Taz1p transferring an acyl chain from a phospholipid (e.g. phosphatidylcholine) to reform cardiolipin.

Reactions and transport:
1. Hydrogen Ion + Glycerone phosphate + NADPH => NADP + Glycerol 3-phosphate
2. (2E)-Hexadecenoyl-CoA + Glycerol 3-phosphate => Coenzyme A + 1-palmitoylglycerol 3-phosphate; enzyme: Glycerol-3-phosphate O-acyltransferase (GPT2, SCT1)
3. Palmityl-CoA + 1-palmitoylglycerol 3-phosphate => Coenzyme A + PA(12:0/14:1(9Z)); enzyme: oleoyl-CoA: lysophosphatidate acyltransferase (LOA1, ALE1, TGL4, SLC1, TGL5)
4. Transport: PA(12:0/14:1(9Z)) [Mitochondrial Outer Membrane] => PA(12:0/14:1(9Z)) [Inner Membrane]; transporter: Ups1/Mdm35p heterodimer (UPS1, MDM35)
5. Transport: PA(12:0/14:1(9Z)) [Endoplasmic Reticulum] => PA(12:0/14:1(9Z)) [Mitochondrial Outer Membrane]; transporter: ERMES COMPLEX (MMM1, MDM12, MDM10, MDM34)
6. PA(12:0/14:1(9Z)) + Cytidine triphosphate + Hydrogen Ion => CDP-DG(12:0/14:1(9Z)) + Pyrophosphate; enzyme: Phosphatidate cytidylyltransferase (CDS1, TAM41); EC 2.7.7.41
7. CDP-DG(12:0/14:1(9Z)) + Glycerol 3-phosphate => Cytidine monophosphate + PGP(16:0/16:0) + Hydrogen Ion; enzyme: CDP-diacylglycerol--glycerol-3-phosphate 3-phosphatidyltransferase (PGS1); EC 2.7.8.5
8. Water + PGP(16:0/16:0) => PG(16:0/16:0) + Phosphate; enzyme: Phosphatidylglycerophosphatase GEP4, mitochondrial (GEP4); EC 3.1.3.27
9. PG(16:0/16:0) + CDP-DG(14:1(11Z)/28:1(11Z)) => Cytidine monophosphate + Hydrogen Ion + CL(12:0/14:1(9Z)/14:1(11Z)/28:1(11Z)); enzyme: Cardiolipin synthase (CMP-forming) (CRD1); EC 2.7.8.41
10. CL(12:0/14:1(9Z)/14:1(11Z)/28:1(11Z)) => CL(12:0/14:1(9Z)/14:1(11Z)/28:1(11Z)) (the change is not specified)
11. CL(12:0/14:1(9Z)/14:1(11Z)/28:1(11Z)) => 1-MLCL(0:0/16:0/16:0/16:0); enzyme: lipase Cldp1 (CENPK1137D_3078)
12. 1-MLCL(0:0/16:0/16:0/16:0) => 2-MLCL(16:0/16:0/16:0/0:0)
13. 2-MLCL(16:0/16:0/16:0/0:0) => 2-MLCL(16:0/16:0/16:0/0:0) (the change is not specified)
14. 2-MLCL(16:0/16:0/16:0/0:0) => CL(12:0/14:1(9Z)/14:1(11Z)/28:1(11Z)); enzyme: transacylase Taz1p (CENPK1137D_1833)

Proteins:
Glycerol-3-phosphate O-acyltransferase 2 (GPT2, P36148); Glycerol-3-phosphate O-acyltransferase 1 (SCT1, P32784); acyl-CoA:lyso-phospholipid acyltransferase (ALE1, Q08548); Probable 1-acyl-sn-glycerol-3-phosphate acyltransferase (SLC1, P33333); Lipase 4 (TGL4, P36165); Lysophosphatidic acid:oleoyl-CoA acyltransferase 1 (LOA1, Q06508); Lipase 5 (TGL5, Q12043); CDP-diacylglycerol--glycerol-3-phosphate 3-phosphatidyltransferase (PGS1, P25578); Phosphatidate cytidylyltransferase, mitochondrial (TAM41, P53230); Phosphatidylglycerophosphatase GEP4, mitochondrial (GEP4, P38812); Protein UPS1, mitochondrial (UPS1, Q05776); Mitochondrial distribution and morphology protein 34 (MDM34, P53083); Phosphatidate cytidylyltransferase (CDS1, P38221); Mitochondrial distribution and morphology protein 35 (MDM35, O60200); Maintenance of mitochondrial morphology protein 1 (MMM1, P41800); Mitochondrial distribution and morphology protein 10 (MDM10, P18409); Mitochondrial distribution and morphology protein 12 (MDM12, Q92328); Cardiolipin synthase (CMP-forming) (CRD1, Q07560); lipase Cldp1 (CENPK1137D_3078, N1P9W4); transacylase Taz1p (CENPK1137D_1833, N1NWI7)

Metabolites:
(2E)-Hexadecenoyl-CoA; 1-MLCL(0:0/16:0/16:0/16:0); 1-palmitoylglycerol 3-phosphate; 2-MLCL(16:0/16:0/16:0/0:0); CDP-DG(12:0/14:1(9Z)); CDP-DG(14:1(11Z)/28:1(11Z)); CL(12:0/14:1(9Z)/14:1(11Z)/28:1(11Z)); Coenzyme A; Cytidine monophosphate; Cytidine triphosphate; Glycerol 3-phosphate; Glycerone phosphate; Hydrogen Ion; NADP; NADPH; PA(12:0/14:1(9Z)); PG(16:0/16:0); PGP(16:0/16:0); Palmityl-CoA; Phosphate; Pyrophosphate; Water

References:
PMID 8196651, PMID 7961476, PMID 15210723, PMID 7476212, PMID 8789261, PMID 9169874, PMID 11544256, PMID 8196765, PMID 24374639, PMID 7608137, PMID 1332308, PMID 8972579, PMID 8203164